A KEGG organism pathway
Organism: Nitratidesulfovibrio vulgaris DP4 (Prokaryotes > Bacteria > Thermodesulfobacteriota > Nitratidesulfovibrio)
The steps and any description are KEGG's general ones. This genome's genes are matched to them by orthology.

Reaction sequence 1:
1) Glycine + Lipoylprotein <=> [Protein]-S8-aminomethyldihydrolipoyllysine + CO2 (R03425, EC 1.4.4.2). Catalysed by glycine cleavage system P protein (glycine dehydrogenase) subunit 1: Dvul_1651; glycine cleavage system P protein (glycine dehydrogenase) subunit 2: Dvul_1652.
2) [Protein]-S8-aminomethyldihydrolipoyllysine + Tetrahydrofolate <=> Dihydrolipoylprotein + 5,10-Methylenetetrahydrofolate + Ammonia (R04125, EC 2.1.2.10). Catalysed by glycine cleavage system T protein (aminomethyltransferase): Dvul_1403.
3) Dihydrolipoylprotein => Lipoylprotein. Dihydrolipoylprotein + NAD+ <=> Lipoylprotein + NADH + H+ (R03815, EC 1.8.1.4). Catalysed by dihydrolipoyl dehydrogenase: Dvul_1653.
4) From the substrate of step 2: Glycine + Tetrahydrofolate => Ammonia + 5,10-Methylenetetrahydrofolate. Glycine + Tetrahydrofolate + NAD+ <=> 5,10-Methylenetetrahydrofolate + Ammonia + CO2 + NADH + H+ (R01221, EC 1.4.1.27). Catalysed by glycine cleavage system P protein (glycine dehydrogenase) subunit 1: Dvul_1651; glycine cleavage system P protein (glycine dehydrogenase) subunit 2: Dvul_1652; dihydrolipoyl dehydrogenase: Dvul_1653; glycine cleavage system T protein (aminomethyltransferase): Dvul_1403; glycine cleavage system H protein: Dvul_1650.

Reaction sequence 2 (genes listed for only part of it):
1) L-Aspartate => 4-Phospho-L-aspartate. ATP + L-Aspartate <=> ADP + 4-Phospho-L-aspartate (R00480, EC 2.7.2.4). Catalysed by aspartate kinase: Dvul_1251.
2) 4-Phospho-L-aspartate => L-Aspartate 4-semialdehyde. L-Aspartate 4-semialdehyde + Orthophosphate + NADP+ <=> 4-Phospho-L-aspartate + NADPH + H+ (R02291, EC 1.2.1.11). Catalysed by aspartate-semialdehyde dehydrogenase: Dvul_0328.
3) L-Aspartate 4-semialdehyde <=> L-Homoserine. L-Homoserine + NAD+ <=> L-Aspartate 4-semialdehyde + NADH + H+ (R01773, EC 1.1.1.3). Catalysed by homoserine dehydrogenase: Dvul_2094. Alternatively: L-Homoserine + NADP+ <=> L-Aspartate 4-semialdehyde + NADPH + H+ (R01775, EC 1.1.1.3). Catalysed by homoserine dehydrogenase: Dvul_2094.
4) L-Homoserine => O-Phospho-L-homoserine. Reaction R01771. No gene is listed for this step.
5) O-Phospho-L-homoserine => L-Threonine. O-Phospho-L-homoserine + H2O <=> L-Threonine + Orthophosphate (R01466, EC 4.2.3.1). Catalysed by threonine synthase: Dvul_0177.

Further reactions:
- Glycine <=> L-Serine. 5,10-Methylenetetrahydrofolate + Glycine + H2O <=> Tetrahydrofolate + L-Serine (R00945, EC 2.1.2.1). Catalysed by glycine hydroxymethyltransferase: Dvul_1854.
- L-Serine => Pyruvate. L-Serine <=> Pyruvate + Ammonia (R00220, EC 4.3.1.17). Catalysed by L-serine dehydratase: Dvul_1086.
- 3-Phospho-D-glycerate <=> 3-Phosphonooxypyruvate. 3-Phospho-D-glycerate + NAD+ <=> 3-Phosphonooxypyruvate + NADH + H+ (R01513, EC 1.1.1.95). Catalysed by D-3-phosphoglycerate dehydrogenase / 2-oxoglutarate reductase: Dvul_2644.
- L-Threonine <=> Glycine. L-Threonine <=> Glycine + Acetaldehyde (R00751, EC 4.1.2.48). Catalysed by threonine aldolase: Dvul_1286.
- Glycine <=> Glyoxylate. Glycine + 2-Oxoglutarate <=> Glyoxylate + L-Glutamate (R00372, EC 2.6.1.44). Catalysed by alanine-glyoxylate transaminase / serine-glyoxylate transaminase / serine-pyruvate transaminase: Dvul_0262.
- Glycine <=> L-Allothreonine. L-Allothreonine <=> Glycine + Acetaldehyde (R06171, EC 4.1.2.48). Catalysed by threonine aldolase: Dvul_1286.
- L-Allothreonine => L-2-Amino-3-oxobutanoic acid. L-Allothreonine + NADP+ <=> L-2-Amino-3-oxobutanoic acid + NADPH + H+ (R10851, EC 1.1.1.381). Catalysed by 3-hydroxy acid dehydrogenase / malonic semialdehyde reductase: Dvul_1374.
- L-Serine <=> Hydroxypyruvate. L-Serine + Pyruvate <=> Hydroxypyruvate + L-Alanine (R00585, EC 2.6.1.51). Catalysed by alanine-glyoxylate transaminase / serine-glyoxylate transaminase / serine-pyruvate transaminase: Dvul_0262.
- L-Serine <=> Glycine. L-Serine + Glyoxylate <=> Hydroxypyruvate + Glycine (R00588, EC 2.6.1.45). Catalysed by alanine-glyoxylate transaminase / serine-glyoxylate transaminase / serine-pyruvate transaminase: Dvul_0262.
- L-Serine => Phosphatidylserine. CDP-diacylglycerol + L-Serine <=> CMP + Phosphatidylserine (R01800, EC 2.7.8.8). Catalysed by CDP-diacylglycerol---serine O-phosphatidyltransferase: Dvul_0392.
- L-Serine => L-Tryptophan. L-Serine + Indoleglycerol phosphate <=> L-Tryptophan + D-Glyceraldehyde 3-phosphate + H2O (R02722, EC 4.2.1.20). Catalysed by tryptophan synthase alpha chain: Dvul_2466; tryptophan synthase beta chain: Dvul_2467, Dvul_2876.
- D-Glycerate <=> Hydroxypyruvate. D-Glycerate + NAD+ <=> Hydroxypyruvate + NADH + H+ (R01388, EC 1.1.1.29). Catalysed by glycerate dehydrogenase: Dvul_1662.
- D-Glycerate => 2-Phospho-D-glycerate. D-Glycerate + ATP <=> 2-Phospho-D-glycerate + ADP (R08572, EC 2.7.1.165). Catalysed by glycerate 2-kinase: Dvul_2205.
- 2-Phospho-D-glycerate <=> 3-Phospho-D-glycerate (R01518, EC 5.4.2.11, 5.4.2.12). Catalysed by 2,3-bisphosphoglycerate-dependent phosphoglycerate mutase: Dvul_0432; 2,3-bisphosphoglycerate-independent phosphoglycerate mutase: Dvul_1516; 2,3-bisphosphoglycerate-independent phosphoglycerate mutase: Dvul_2095.

The pathway described above: Glycine, serine and threonine metabolism - Nitratidesulfovibrio vulgaris DP4
KEGG pathway dvl00260
Class: Metabolism > Amino acid metabolism

Modules complete in this genome:
- Glycine cleavage system (M00621)
